AGORA 1.03 Prevotella bryantii B14: genome-scale metabolic model of Prevotella bryantii B14
AGORA reconstructs the metabolism of human gut microbes semi-automatically (Magnusdottir et al. 2017, PMID 27893703).

The model has 1109 reactions, 1001 metabolites and 709 genes. Metabolites by compartment: cytosol 892, extracellular space 109.

Subsystems (reactions, genes):
- Exchange/demand reaction: 120, 104
- Transport, extracellular: 114, 37
- Glycerophospholipid metabolism: 112, 14
- Fatty acid synthesis: 91, 16
- Nucleotide interconversion: 64, 35
- Folate metabolism: 30, 21
- Lipopolysaccharide biosynthesis: 30, 19
- Cell wall biosynthesis: 28, 18
- Valine, leucine, and isoleucine metabolism: 26, 15
- Glycolysis/gluconeogenesis: 22, 25
- Arginine and proline metabolism: 21, 20
- NAD metabolism: 19, 18
- Peptide metabolism: 18, 4
- Methionine and cysteine metabolism: 17, 21
- Citric acid cycle: 17, 17
- Pentose phosphate pathway: 15, 19
- Pentose and glucuronate interconversions: 15, 26
- Vitamin B12 metabolism: 15, 15
- Terpenoid backbone biosynthesis: 15, 12
- Ubiquinone and other terpenoid-quinone biosynthesis: 14, 9
- Vitamin B2 metabolism: 14, 17
- Pyrimidine synthesis: 14, 17
- Fructose and mannose metabolism: 14, 18
- Starch and sucrose metabolism: 13, 14
- Aminosugar metabolism: 12, 18
- Pyruvate metabolism: 12, 11
- Purine synthesis: 12, 11
- Phenylalanine metabolism: 12, 17
- Glycine, serine, alanine, and threonine metabolism: 12, 13
- Histidine metabolism: 12, 12
- Pyrimidine catabolism: 12, 11
- CoA synthesis: 11, 10
- Vitamin B6 metabolism: 10, 9
- Purine catabolism: 10, 12
- Alanine and aspartate metabolism: 9, 14
- Tryptophan metabolism: 9, 9
- Plant polysaccharide degradation: 9, 6
- Propanoate metabolism: 8, 11
- Thiamine metabolism: 8, 8
- Heme synthesis: 8, 7
- Urea cycle: 7, 6
- Galactose metabolism: 7, 22
- Lysine metabolism: 6, 4
- Glutamate metabolism: 6, 13
- Sulfur metabolism: 5, 8
- Reactions with no subsystem: 5, 23
- Nucleotide salvage pathway: 4, 3
- Cholesterol metabolism: 4, 3
- Glyoxylate and dicarboxylate metabolism: 4, 4
- Tyrosine metabolism: 4, 4
- Fatty acid oxidation: 3, 6
- Unassigned: 3, 3
- Ascorbate and aldarate metabolism: 2, 4
- Aminobenzoate degradation: 2, 2
- beta-Alanine metabolism: 2, 2
- Glutathione metabolism: 2, 6
- Biotin metabolism: 2, 2
- Nucleotide sugar metabolism: 2, 5
- tRNA Charging: 2, 2
- Miscellaneous: 2, 1
- Others: 2, 2
- Benzoate degradation: 1, 1
- Tetrahydrobiopterin metabolism: 1, 1
- Squalene and cholesterol synthesis: 1, 2
- Inositol phosphate metabolism: 1, 1
- O-Glycan degradation: 1, 4
- Nitrogen metabolism: 1, 2
- Oxidative phosphorylation: 1, 1
- Carbon fixation in photosynthetic organisms: 1, 1
- ROS detoxification: 1, 2

Biomass reaction biomass262: 0.0030965 10-Formyltetrahydrofolate + 0.0030965 2-Demethylmenaquinone 8 + 0.0030965 5-Methyltetrahydrofolate + 0.0030965 acyl carrier protein + 0.025011 Peptidoglycan polymer (n subunits) + 0.0030965 Adenosylcobalamin + 0.42793 L-alanine + 0.0030965 S-Adenosyl-L-methionine + 0.2467 L-argininium(1+) + 0.20083 L-asparagine + 0.20083 L-aspartate(1-) + 40.1102 ATP + 0.0030965 calcium(2+) + 0.0030965 Chloride + 0.010648 cardiolipin (tetraoctadecanoyl, n-C18:0) + 0.010648 cardiolipin (14-methyl-hexadecanoyl, anteiso-C17) + 0.010648 cardiolipin (15-methyl-hexadecanoyl, iso-C17) + 0.0030965 Coenzyme A + 0.0030965 Co2+ + 0.025011 core oligosaccharide lipid A + 0.084104 CTP + 0.0030965 Cu2+ + 0.076146 L-cysteine + 0.019531 dATP + 0.012514 dCTP + 0.012514 dGTP + DNA replication + 0.019531 dTTP + 0.0030965 Flavin adenine dinucleotide oxidized + 0.0030965 Fe2+ + 0.0030965 Fe3+ + 0.21909 L-glutamine + 0.21909 L-glutamate(1-) + 0.50987 Glycine + 0.0030965 Reduced glutathione + 0.13541 GTP + 35.5403 Water + 0.079264 L-histidine + 0.2418 L-isoleucine + 0.0030965 potassium + 0.37539 L-leucine + 0.28544 L-lysinium(1+) + 0.1278 L-methionine + 0.0030965 magnesium + 0.0030965 Mn2+ + 0.0030965 Menaquinone 8 + 0.0030965 Nicotinamide adenine dinucleotide + 0.0030965 Nicotinamide adenine dinucleotide phosphate + 0.010648 phosphatidylethanolamine (dioctadecanoyl, n-C18:0) + 0.010648 Phosphatidylethanolamine (14-methyl-hexadecanoyl, anteiso-C17) + 0.010648 Phosphatidylethanolamine (15-methyl-hexadecanoyl, iso-C17) + 0.010648 Phosphatidylglycerol (dioctadecanoyl, n-C18:0) + 0.010648 Phosphatidylglycerol (14-methyl-hexadecanoyl, anteiso-C17) + 0.010648 Phosphatidylglycerol (15-methyl-hexadecanoyl, iso-C17) + 0.15452 L-phenylalanine + 0.0030965 Protoheme + 0.18435 L-proline + Protein biosynthesis + 0.0030965 Putrescine + 0.0030965 Pyridoxal 5-phosphate + 0.0030965 Ubiquinone-8 + 0.0030965 Riboflavin + RNA transcription + 0.17946 L-serine + 0.0030965 Siroheme + 0.0030965 sulfate + 0.0030965 Spermidine + 0.0030965 5,6,7,8-Tetrahydrofolate + 0.0030965 Thiamine diphosphate + 0.21107 L-threonine + 0.047202 L-tryptophan + 0.12068 L-tyrosine + 0.025011 Undecaprenyl diphosphate + 0.090832 UTP + 0.35223 L-valine + 0.0030965 Zinc => 0.025011 Peptidoglycan polymer (n-1 subunits) + 40 ADP + 0.0030965 apoprotein + Produced biomass + 0.0030965 Cobinamide + 0.0030965 5,6-Dimethylbenzimidazole + 40 proton + 39.9969 hydrogenphosphate + 0.48461 Diphosphate